Cardiolipin Biosynthesis CL(14:0/20:0/20:0/20:3(5Z,8Z,11Z)) (SMP0083302, PW084320)

Organism: Caenorhabditis elegans
Category: Metabolite Pathway / Metabolic

Summary
Cardiolipin (CL) is an important component of the inner mitochondrial membrane where it constitutes about 20% of the total lipid composition. It is essential for the optimal function of numerous enzymes that are involved in mitochondrial energy metabolism (Wikipedia). Cardiolipin biosynthesis occurs mainly in the mitochondria, but there also exists an alternative synthesis route for CDP-diacylglycerol that takes place in the endoplasmic reticulum. This second route may supplement this pathway. All membrane-localized enzymes are coloured dark green in the image. First, dihydroxyacetone phosphate (or glycerone phosphate) from glycolysis is used by the cytosolic enzyme glycerol-3-phosphate dehydrogenase [NAD(+)] to synthesize sn-glycerol 3-phosphate. Second, the mitochondrial outer membrane enzyme glycerol-3-phosphate acyltransferase esterifies an acyl-group to the sn-1 position of sn-glycerol 3-phosphate to form 1-acyl-sn-glycerol 3-phosphate (lysophosphatidic acid or LPA). Third, the enzyme 1-acyl-sn-glycerol-3-phosphate acyltransferase converts LPA into phosphatidic acid (PA or 1,2-diacyl-sn-glycerol 3-phosphate) by esterifying an acyl-group to the sn-2 position of the glycerol backbone. PA is then transferred to the inner mitochondrial membrane to continue cardiolipin synthesis. Fourth, magnesium-dependent phosphatidate cytidylyltransferase catalyzes the conversion of PA into CDP-diacylglycerol. Fifth, CDP-diacylglycerol--glycerol-3-phosphate 3-phosphatidyltransferase synthesizes phosphatidylglycerophosphate (PGP). Sixth, phosphatidylglycerophosphatase and protein-tyrosine phosphatase dephosphorylates PGP to form phosphatidylglycerol (PG). Last, cardiolipin synthase catalyzes the synthesis of cardiolipin by transferring a phosphatidyl group from a second CDP-diacylglycerol to PG.

Reactions and transport
1. NADH + Dihydroxyacetone phosphate + Hydrogen Ion => NAD + Glycerol 3-phosphate; catalysed by Glycerol-3-phosphate dehydrogenase [NAD(+)], cytoplasmic (gpdh-2)
2. Tetradecanoyl-CoA + Glycerol 3-phosphate => Coenzyme A + LPA(14:0/0:0); catalysed by Probable glycerol-3-phosphate acyltransferase, mitochondrial (acl-6)
3. Eicosanoyl-CoA + LPA(14:0/0:0) => Coenzyme A + PA(14:0/20:0); catalysed by Putative 1-acyl-sn-glycerol-3-phosphate acyltransferase acl-1 (acl-1)
4. Transport: PA(14:0/20:0) [Mitochondrial Outer Membrane] => PA(14:0/20:0) [Mitochondrial Inner Membrane]
5. PA(14:0/20:0) + Cytidine triphosphate => CDP-DG(14:0/20:0) + Pyrophosphate; catalysed by Phosphatidate cytidylyltransferase (cdgs-1); EC 2.7.7.41
6. CDP-DG(14:0/20:0) + Glycerol 3-phosphate => Cytidine monophosphate + PGP(14:0/20:0); catalysed by CDP-diacylglycerol--glycerol-3-phosphate 3-phosphatidyltransferase (pgs-1); EC 2.7.8.5
7. Water + PGP(14:0/20:0) => PG(14:0/20:0) + Phosphate; catalysed by Uncharacterized protein (F13D11.3)
8. PG(14:0/20:0) + CDP-DG(20:0/20:3(5Z,8Z,11Z)) => Cytidine monophosphate + CL(14:0/20:0/20:0/20:3(5Z,8Z,11Z)); catalysed by Probable cardiolipin synthase (CMP-forming) (crls-1)

Linked pathways
Glycolysis via Dihydroxyacetone phosphate

Proteins
Probable glycerol-3-phosphate dehydrogenase 2 (gpdh-2, P34517); Probable cardiolipin synthase (CMP-forming) (crls-1, O01916); Uncharacterized protein (F13D11.3, Q19388); CDP-diacylglycerol--glycerol-3-phosphate 3-phosphatidyltransferase (pgs-1, Q9BL79); Phosphatidate cytidylyltransferase (cdgs-1, P53439); Putative 1-acyl-sn-glycerol-3-phosphate acyltransferase acl-1 (acl-1, Q93841); Probable glycerol-3-phosphate acyltransferase, mitochondrial (acl-6, Q22949)

Metabolites
CDP-DG(14:0/20:0); CDP-DG(20:0/20:3(5Z,8Z,11Z)); CL(14:0/20:0/20:0/20:3(5Z,8Z,11Z)); Coenzyme A; Cytidine monophosphate; Cytidine triphosphate; Dihydroxyacetone phosphate; Eicosanoyl-CoA; Glycerol 3-phosphate; Hydrogen Ion; LPA(14:0/0:0); NAD; NADH; PA(14:0/20:0); PG(14:0/20:0); PGP(14:0/20:0); Phosphate; Pyrophosphate; Tetradecanoyl-CoA; Water

References
PMID 22409430, PMID 28978773, PMID 26121959, PMID 7906398, PMID 9851916, PMID 24449268